ModelinRefCondition_fad_c (bgoli/cbmpy-dev): Galactolipids metabolism
Organism: an organism or community that the file does not name
23 reactions.
The model file names no subsystems; reactions are grouped by the subsystem or pathway that their identifiers have in BiGG, VMH, KEGG or MetaCyc, so a group may be only a fragment of its pathway.

- H2O + 1,2-dioctadec-6-9-12-trienoyl-sn-glycerol 3-phosphate => Phosphate + 1,2-Diacyl-sn-glycerol (dioctadec-6-9-12-trienoyl, n-C18_3) in the cytosol. Phosphatidate phosphatase (n-C18_3), no gene assigned.
- UDPgalactose + 1,2-Diacyl-sn-glycerol (dioctadec-6-9-12-trienoyl, n-C18_3) => H+ + UDP + 1,2-Diacyl-3-beta-D-galactosyl-sn-glycerol (n-C18_3) in the cytosol. UDPgalactose_1,2-diacylglycerol 3-beta-D-galactosyltransferase (n-C18_3), no gene assigned.
- UDPgalactose + 1,2-Diacyl-3-beta-D-galactosyl-sn-glycerol (n-C18_3) => UDP + Digalactosyl-diacylglycerol(n-C18_3) in the cytosol. digalactosyldiacylglycerol synthase (n-C18_3), no gene assigned.
- H2O + 1,2-dioctadec-9-enoyl-sn-glycerol 3-phosphate => Phosphate + 1,2-Diacyl-sn-glycerol (dioctadec-9-enoyl, n-C18_1) in the cytosol. Phosphatidate phosphatase (n-C18_1), no gene assigned.
- UDPgalactose + 1,2-Diacyl-sn-glycerol (dioctadec-9-enoyl, n-C18_1) => H+ + UDP + 1,2-Diacyl-3-beta-D-galactosyl-sn-glycerol (n-C18_1) in the cytosol. UDPgalactose_1,2-diacylglycerol 3-beta-D-galactosyltransferase (n-C18_1), no gene assigned.
- UDPgalactose + 1,2-Diacyl-3-beta-D-galactosyl-sn-glycerol (n-C18_1) => UDP + Digalactosyl-diacylglycerol(n-C18_1) in the cytosol. digalactosyldiacylglycerol synthase (n-C18_1), no gene assigned.
- H2O + 1,2-dioctadec-6-9-12-15-tetraenoyl-sn-glycerol 3-phosphate => Phosphate + 1,2-Diacyl-sn-glycerol (dioctadec-6-9-12-15-tetraenoyl, n-C18_4) in the cytosol. Phosphatidate phosphatase (n-C18_4), no gene assigned.
- UDPgalactose + 1,2-Diacyl-sn-glycerol (dioctadec-6-9-12-15-tetraenoyl, n-C18_4) => H+ + UDP + 1,2-Diacyl-3-beta-D-galactosyl-sn-glycerol (n-C18_4) in the cytosol. UDPgalactose_1,2-diacylglycerol 3-beta-D-galactosyltransferase (n-C18_4), no gene assigned.
- UDPgalactose + 1,2-Diacyl-3-beta-D-galactosyl-sn-glycerol (n-C18_4) => UDP + Digalactosyl-diacylglycerol(n-C18_4) in the cytosol. digalactosyldiacylglycerol synthase (n-C18_4), no gene assigned.
- H2O + 1,2-dioctadec-9-12-dienoyl-sn-glycerol 3-phosphate => Phosphate + 1,2-Diacyl-sn-glycerol (dioctadec-9-12-dienoyl, n-C18_2) in the cytosol. Phosphatidate phosphatase (n-C18_2), no gene assigned.
- UDPgalactose + 1,2-Diacyl-sn-glycerol (dioctadec-9-12-dienoyl, n-C18_2) => H+ + UDP + 1,2-Diacyl-3-beta-D-galactosyl-sn-glycerol (n-C18_2) in the cytosol. UDPgalactose_1,2-diacylglycerol 3-beta-D-galactosyltransferase (n-C18_2), no gene assigned.
- UDPgalactose + 1,2-Diacyl-3-beta-D-galactosyl-sn-glycerol (n-C18_2) => UDP + Digalactosyl-diacylglycerol(n-C18_2) in the cytosol. digalactosyldiacylglycerol synthase (n-C18_2), no gene assigned.
- UDPgalactose + 1,2-Diacyl-sn-glycerol (dihexadecanoyl, n-C16_0) => H+ + 1,2-Diacyl-3-beta-D-galactosyl-sn-glycerol (n-C16) + UDP in the cytosol. UDPgalactose_1,2-diacylglycerol 3-beta-D-galactosyltransferase (n-C16_0), no gene assigned.
- UDPgalactose + 1,2-Diacyl-3-beta-D-galactosyl-sn-glycerol (n-C16) => Digalactosyl-diacylglycerol(n-C16) + UDP in the cytosol. digalactosyldiacylglycerol synthase (n-C16_0), no gene assigned.
- UDPgalactose + 1,2-Diacyl-sn-glycerol (dihexadec-9-enoyl, n-C16_1) => H+ + UDP + 1,2-Diacyl-3-beta-D-galactosyl-sn-glycerol (n-C16_1) in the cytosol. UDPgalactose_1,2-diacylglycerol 3-beta-D-galactosyltransferase (n-C16_1), no gene assigned.
- UDPgalactose + 1,2-Diacyl-3-beta-D-galactosyl-sn-glycerol (n-C16_1) => UDP + Digalactosyl-diacylglycerol(n-C16_1) in the cytosol. digalactosyldiacylglycerol synthase (n-C16_1), no gene assigned.
- UDPgalactose + 1,2-Diacyl-sn-glycerol (dioctadec-11-enoyl, n-C18_1) => H+ + UDP + 1,2-Diacyl-3-beta-D-galactosyl-sn-glycerol (n-C18_1) in the cytosol. UDPgalactose_1,2-diacylglycerol 3-beta-D-galactosyltransferase (n-C18_1), no gene assigned.
- UDPgalactose + 1,2-Diacyl-3-beta-D-galactosyl-sn-glycerol (n-C18_1) => UDP + Digalactosyl-diacylglycerol(n-C18_1) in the cytosol. digalactosyldiacylglycerol synthase (n-C18_1), no gene assigned.
- UDPgalactose + 1,2-Diacyl-sn-glycerol (dioctadecanoyl, n-C18_0) => H+ + UDP + 1,2-Diacyl-3-beta-D-galactosyl-sn-glycerol (n-C18_0) in the cytosol. UDPgalactose_1,2-diacylglycerol 3-beta-D-galactosyltransferase (n-C18_0), no gene assigned.
- UDPgalactose + 1,2-Diacyl-3-beta-D-galactosyl-sn-glycerol (n-C18_0) => UDP + Digalactosyl-diacylglycerol(n-C18_0) in the cytosol. digalactosyldiacylglycerol synthase (n-C18_0), no gene assigned.
- H2O + 1,2-dioctadec-9-12-15-trienoyl-sn-glycerol 3-phosphate => Phosphate + 1,2-Diacyl-sn-glycerol (dioctadec-9-12-15-trienoyl, n-C18_3) in the cytosol. Phosphatidate phosphatase (n-C18_3), no gene assigned.
- UDPgalactose + 1,2-Diacyl-sn-glycerol (dioctadec-9-12-15-trienoyl, n-C18_3) => H+ + UDP + 1,2-Diacyl-3-beta-D-galactosyl-sn-glycerol (n-C18_3) in the cytosol. UDPgalactose_1,2-diacylglycerol 3-beta-D-galactosyltransferase (n-C18_3), no gene assigned.
- UDPgalactose + 1,2-Diacyl-3-beta-D-galactosyl-sn-glycerol (n-C18_3) => UDP + Digalactosyl-diacylglycerol(n-C18_3) in the cytosol. digalactosyldiacylglycerol synthase (n-C18_3), no gene assigned.